Model Exported from COBRA Toolbox (emilpaulitz/PCM): Pyruvate metabolism
Organism: an organism or community that the file does not name
22 reactions and 8 genes.

1. succinate:quinone oxidoreductase (R02164), EC 1.3.5.1
   Succinate + Quinone + 0.44804 prot_standard → 2 H+, proton + Hydroquinone + Fumarate  (chloroplast)
   Note: Imported from aragem model, gpr from Uniprot

2. pyruvate:pyruvate acetaldehydetransferase (decarboxylating); (R00006), EC 2.2.1.6
   2 Pyruvate + H+, proton + 1.04377 prot_G00804 → 2-Acetolactate + CO2, carbon dioxide  (chloroplast)
   Genes: ATBur_0_3G43990

3. acetaldehyde:NAD+ oxidoreductase (CoA-acetylating) (reversible) (R00228_REV), EC 1.2.1.10
   Nicotinamide adenine dinucleotide - reduced + [FA0705] CoA 2:0 [Acetyl coenzyme A] + H+, proton + 0.44804 prot_standard → Acetaldehyde + Coenzyme A + Nicotinamide adenine dinucleotide  (chloroplast)
   Note: Imported from aragem model, gpr from Uniprot

4. acetaldehyde:NAD+ oxidoreductase (CoA-acetylating) (R00228), EC 1.2.1.10
   Acetaldehyde + Coenzyme A + Nicotinamide adenine dinucleotide + 0.44804 prot_standard → Nicotinamide adenine dinucleotide - reduced + [FA0705] CoA 2:0 [Acetyl coenzyme A] + H+, proton  (chloroplast)
   Note: Imported from aragem model, gpr from Uniprot

5. acetyl-CoA:3-methyl-2-oxobutanoate C-acetyltransferase (thioester-hydrolysing, carboxymethyl-forming); (R01213_EXP_1), EC 2.3.3.13
   H2O, water + [FA0705] CoA 2:0 [Acetyl coenzyme A] + 3-Methyl-2-oxobutanoate + 0.0353488 prot_G00133 → H+, proton + alpha-Isopropylmalate + Coenzyme A  (chloroplast)
   Genes: ATBur_0_1G27030

6. (S)-malate:NADP+ oxidoreductase (reversible) (R00343_REV), EC 1.1.1.82
   Nicotinamide adenine dinucleotide phosphate - reduced + Oxaloacetate + H+, proton + 0.00737153 prot_G01450 → Nicotinamide adenine dinucleotide phosphate + Malate  (chloroplast)
   Genes: ATBur_0_5G57080

7. (S)-malate:NAD+ oxidoreductase (decarboxylating) (R00214), EC 1.1.1.38, 1.1.1.39
   Malate + Nicotinamide adenine dinucleotide + 0.44804 prot_standard → Nicotinamide adenine dinucleotide - reduced + Pyruvate + CO2, carbon dioxide  (chloroplast)
   Note: Imported from aragem model, gpr from Uniprot

8. ATP:pyruvate,water phosphotransferase (R00199), EC 2.7.9.2
   H2O, water + Adenosine 5-triphosphate + Pyruvate + 0.44804 prot_standard → Adenosine 5-monophosphate + Orthophosphate + Phosphoenolpyruvate + 2 H+, proton  (chloroplast)
   Note: Evidence and GPR from Uniprot or BRENDA

9. phosphate:oxaloacetate carboxy-lyase (adding phosphate;phosphoenolpyruvate-forming) (R00345), EC 4.1.1.31
   Orthophosphate + Oxaloacetate + H+, proton + 0.44804 prot_standard → H2O, water + Phosphoenolpyruvate + CO2, carbon dioxide  (chloroplast)
   Note: Imported from aragem model, gpr from Uniprot

10. pyruvaldehyde:NAD+ oxidoreductase; (R00203), EC 1.2.1.22, 1.2.1.23
   H2O, water + Methylglyoxal + Nicotinamide adenine dinucleotide + 0.44804 prot_standard → Nicotinamide adenine dinucleotide - reduced + Pyruvate + 2 H+, proton  (chloroplast)
   Note: Evidence and GPR from Uniprot or BRENDA

11. pyruvate:carbon-dioxide ligase (ADP-forming) (R00344), EC 6.4.1.1
   Adenosine 5-triphosphate + Pyruvate + Bicarbonate + 0.44804 prot_standard → Adenosine 5-diphosphate + Orthophosphate + Oxaloacetate + H+, proton  (chloroplast)
   Note: Evidence and GPR from Uniprot or BRENDA

12. (R)-S-Lactoylglutathione methylglyoxal-lyase (isomerizing) (reversible) (R02530_REV), EC 4.4.1.5
   Glutathione + H+, proton + Methylglyoxal + 0.00597787 prot_Q8W593 → (R)-S-Lactoylglutathione  (chloroplast)
   Genes: At1g67280

13. (R)-S-Lactoylglutathione methylglyoxal-lyase (isomerizing) (R02530), EC 4.4.1.5
   (R)-S-Lactoylglutathione + 0.153322 prot_Q8W593 → Glutathione + H+, proton + Methylglyoxal  (chloroplast)
   Genes: At1g67280

14. 2-oxopropanal:NADP+ oxidoreductase (R00205), EC 1.2.1.49
   H2O, water + Nicotinamide adenine dinucleotide phosphate + Methylglyoxal + 0.44804 prot_standard → Nicotinamide adenine dinucleotide phosphate - reduced + Pyruvate + 2 H+, proton  (chloroplast)
   Note: Evidence and GPR from Uniprot or BRENDA

15. acetaldehyde:NAD+ oxidoreductase (R00710), EC 1.2.1.3, 1.2.1.5
   H2O, water + Acetaldehyde + Nicotinamide adenine dinucleotide + 0.0696447 prot_Q8W033 → Acetate + Nicotinamide adenine dinucleotide - reduced + 2 H+, proton  (chloroplast)
   Genes: At4g34240
   Note: Imported from aragem model, gpr from Uniprot

16. acetaldehyde:NADP+ oxidoreductase (R00711), EC 1.2.1.4, 1.2.1.5
   H2O, water + Nicotinamide adenine dinucleotide phosphate + Acetaldehyde + 0.44804 prot_standard → Acetate + Nicotinamide adenine dinucleotide phosphate - reduced + 2 H+, proton  (chloroplast)
   Note: Imported from aragem model, gpr from Uniprot

17. (S)-malate hydro-lyase (fumarate-forming) (reversible) (R01082_REV), EC 4.2.1.2
   H2O, water + Fumarate + 0.44804 prot_standard → Malate  (chloroplast)
   Note: Imported from aragem model, gpr from Uniprot

18. (S)-malate:NADP+ oxidoreductase (R00343), EC 1.1.1.82
   Nicotinamide adenine dinucleotide phosphate + Malate + 0.00737153 prot_G01450 → Nicotinamide adenine dinucleotide phosphate - reduced + Oxaloacetate + H+, proton  (chloroplast)
   Genes: ATBur_0_5G57080

19. (S)-malate hydro-lyase (fumarate-forming) (R01082), EC 4.2.1.2
   Malate + 0.44804 prot_standard → H2O, water + Fumarate  (chloroplast)
   Note: Imported from aragem model, gpr from Uniprot

20. acetyl-CoA:3-methyl-2-oxobutanoate C-acetyltransferase (thioester-hydrolysing, carboxymethyl-forming); (R01213_EXP_2), EC 2.3.3.13
   H2O, water + [FA0705] CoA 2:0 [Acetyl coenzyme A] + 3-Methyl-2-oxobutanoate + 0.034979 prot_G00333 → H+, proton + alpha-Isopropylmalate + Coenzyme A  (chloroplast)
   Genes: ATBur_0_1G66160

21. acetyl-CoA:3-methyl-2-oxobutanoate C-acetyltransferase (thioester-hydrolysing, carboxymethyl-forming); (R01213_EXP_3), EC 2.3.3.13
   H2O, water + [FA0705] CoA 2:0 [Acetyl coenzyme A] + 3-Methyl-2-oxobutanoate + 0.0284173 prot_G01257 → H+, proton + alpha-Isopropylmalate + Coenzyme A  (chloroplast)
   Genes: ATBur_0_5G29790

22. acetyl-CoA:3-methyl-2-oxobutanoate C-acetyltransferase (thioester-hydrolysing, carboxymethyl-forming); (R01213_EXP_4), EC 2.3.3.13
   H2O, water + [FA0705] CoA 2:0 [Acetyl coenzyme A] + 3-Methyl-2-oxobutanoate + 0.0284401 prot_G01409 → H+, proton + alpha-Isopropylmalate + Coenzyme A  (chloroplast)
   Genes: ATBur_0_5G29800

Genes: ATBur_0_3G43990, ATBur_0_5G57080, At4g34240, ATBur_0_1G27030, ATBur_0_1G66160, ATBur_0_5G29790, ATBur_0_5G29800, At1g67280